Propanoate metabolism in Nocardioides sp. (strain BAA-499 / JS614)
Subsystem of Path2Models BMID000000141618, a genome-scale metabolic model of Nocardioides sp. (strain BAA-499 / JS614). It holds 23 reactions and 71 genes.
The model assigns no subsystems; reactions are grouped by the KEGG pathway of their KEGG reaction, so a group may be only a fragment of its pathway. Arrows are two-way because the pipeline did not curate directions.

- CoA + acetoacetyl-CoA(4-) <=> 2 acetyl-CoA(4-) in the intracellular. Acetyl-CoA:acetyl-CoA C-acetyltransferase (EC 2.3.1.16, 2.3.1.9), encoded by Noca_1371 or Noca_1797 or Noca_1828 or Noca_2734 or Noca_2740 or Noca_2764 or Noca_2847 or Noca_4142 or Noca_4563. KEGG R00238.
- CoA + 3-oxopropanoate + NAD(+) <=> NADH(2-) + CO(2) + acetyl-CoA(4-) in the intracellular. 3-Oxopropanoate:NAD+ oxidoreductase (decarboxylating, CoA-acetylating) (EC 1.2.1.-, 1.2.1.18, 1.2.1.27), encoded by Noca_4626. KEGG R00705.
- CO(2) + acetyl-CoA(4-) + NADPH <=> CoA + 3-oxopropanoate + NADP(+) in the intracellular. 3-Oxopropanoate:NADP+ oxidoreductase (decarboxylating, CoA-acetylating) (EC 1.2.1.-, 1.2.1.18), encoded by Noca_4626. KEGG R00706.
- 3-oxopropanoate + L-glutamate <=> beta-alanine zwitterion + 2-oxoglutarate in the intracellular. beta-alanine:2-oxoglutarate aminotransferase (EC 2.6.1.19, 2.6.1.55), encoded by Noca_4627 or Noca_0645 or Noca_3205 or MetaCyc_GH4V_657_MONOMER or MetaCyc_GH4V_3250_MONOMER. KEGG R00908.
- 3-oxopropanoate + L-alanine zwitterion <=> beta-alanine zwitterion + pyruvate in the intracellular. L-Alanine:3-oxopropanoate aminotransferase (EC 2.6.1.18), encoded by Noca_0645 or Noca_3205 or Noca_4627. KEGG R00907.
- H(+) + malonyl-CoA(5-) + NADPH <=> CoA + 3-oxopropanoate + NADP(+) in the intracellular. 3-oxopropanoate:NADP+ oxidoreductase (CoA-malonylating) (EC 1.2.1.-, 1.2.1.18, 1.2.1.75), encoded by Noca_4626. KEGG R00740.
- H(+) + malonyl-CoA(5-) + ADP + phosphate <=> acetyl-CoA(4-) + ATP + bicarbonate in the intracellular. Acetyl-CoA:carbon-dioxide ligase (ADP-forming) (EC 6.4.1.2), encoded by Noca_4502 or Noca_3510. KEGG R00742.
- H(+) + (S)-methylmalonyl-CoA(5-) + ADP + phosphate <=> ATP + bicarbonate + propionyl-CoA(4-) in the intracellular. Propanoyl-CoA:carbon-dioxide ligase (ADP-forming) (EC 6.4.1.3), encoded by Noca_3495 or Noca_4551. KEGG R01859.
- CoA + NAD(+) + (S)-methylmalonate semialdehyde <=> NADH(2-) + CO(2) + propionyl-CoA(4-) in the intracellular. (S)-Methylmalonate semialdehyde:NAD+ oxidoreductase (CoA-propanoylating) (EC 1.2.1.27), encoded by Noca_4626. KEGG R00935.
- H(+) + acetoacetate <=> CO(2) + acetone in the intracellular. Acetoacetate carboxy-lyase (acetone-forming) (EC 4.1.1.4), encoded by Noca_1734. KEGG R01366.
- 2 H(+) + CO(2) + 2 reduced ferredoxin + propionyl-CoA(4-) <=> CoA + 2-oxobutanoate + 2 oxidized ferredoxin in the intracellular. 2-oxobutanoate:ferredoxin 2-oxidoreductase (CoA-propanoylating) (EC 1.2.7.1, 1.2.7.2), encoded by Noca_2359 or Noca_2360 or Noca_2361. KEGG R01199.
- H(+) + NADH(2-) + (R)-methylmalonyl-CoA(5-) <=> CoA + NAD(+) + (S)-methylmalonate semialdehyde in the intracellular. 3-Oxopropanoate:NAD+ oxidoreductase (decarboxylating, CoA-acetylating) (EC 1.2.1.18), encoded by Noca_4626. KEGG R03381.
- H(+) + NADH(2-) + propanal <=> propan-1-ol + NAD(+) in the intracellular. Propane-1,3-diol:NAD+ 1-oxidoreductase (EC 1.1.1.1, 1.1.1.202), encoded by MetaCyc_GH4V_111_MONOMER or MetaCyc_GH4V_133_MONOMER or MetaCyc_GH4V_183_MONOMER or MetaCyc_GH4V_1185_MONOMER or MetaCyc_GH4V_1195_MONOMER or MetaCyc_GH4V_1754_MONOMER or MetaCyc_GH4V_1954_MONOMER or MetaCyc_GH4V_2033_MONOMER or MetaCyc_GH4V_2155_MONOMER or MetaCyc_GH4V_2218_MONOMER or MetaCyc_GH4V_2398_MONOMER or MetaCyc_GH4V_2461_MONOMER or MetaCyc_GH4V_2717_MONOMER or MetaCyc_GH4V_3210_MONOMER or MetaCyc_GH4V_3367_MONOMER or MetaCyc_GH4V_3372_MONOMER or MetaCyc_GH4V_3518_MONOMER or MetaCyc_GH4V_3700_MONOMER or MetaCyc_GH4V_4149_MONOMER or MetaCyc_GH4V_4227_MONOMER or MetaCyc_GH4V_4515_MONOMER. KEGG R02377.
- CoA + propanoyl phosphate <=> propionyl-CoA(4-) + phosphate in the intracellular. propanoyl-CoA:phosphate propanoyltransferase (EC 2.3.1.8, 2.3.1.n10), encoded by Noca_2954. KEGG R00921.
- H(+) + AMP + propionyl-CoA(4-) <=> CoA + propanoyl-AMP(1-) in the intracellular. Propionyladenylate:CoA propionyltransferase (EC 6.2.1.1, 6.2.1.17), encoded by Noca_0346 or Noca_0860. KEGG R00926.
- H(+) + ATP + propionate <=> diphosphate(3-) + propanoyl-AMP(1-) in the intracellular. ATP:propanoate adenylyltransferase (EC 2.8.3.1, 6.2.1.1, 6.2.1.17), encoded by Noca_0346 or Noca_0860. KEGG R01354.
- Electron-transferring flavoprotein + propionyl-CoA(4-) <=> a reduced electron-transfer flavoprotein + acryloyl-CoA(4-) in the intracellular. Propanoyl-CoA:(acceptor) 2,3-oxidoreductase (EC 1.3.8.7, 1.3.99.3), encoded by Noca_0046 or Noca_1832 or Noca_2604 or Noca_4130 or Noca_4554. KEGG R04432.
- H2O + acryloyl-CoA(4-) <=> 3-hydroxypropanoyl-CoA(4-) in the intracellular. 3-Hydroxypropionyl-CoA hydro-lyase (EC 4.2.1.116, 4.2.1.17), encoded by Noca_0288 or Noca_0802 or Noca_2127 or Noca_2726 or Noca_2743 or Noca_4139 or Noca_4562. KEGG R03045.
- ATP + propionate <=> propanoyl phosphate + ADP in the intracellular. ATP:propanoate phosphotransferase (EC 2.7.2.1, 2.7.2.15), encoded by Noca_2953. KEGG R01353.
- ADP + phosphate + succinyl-CoA(5-) <=> CoA + succinate(2-) + ATP in the intracellular. Succinate:CoA ligase (ADP-forming) (EC 6.2.1.4, 6.2.1.5), encoded by Noca_3589 or Noca_3590. KEGG R00405.
- H(+) + CoA + succinate(2-) + GTP <=> GDP(2-) + phosphate + succinyl-CoA(5-) in the intracellular. Succinate:CoA ligase (GDP-forming) (EC 6.2.1.4), encoded by Noca_3589 or Noca_3590. KEGG R00432.
- succinyl-CoA(5-) <=> (R)-methylmalonyl-CoA(5-) in the intracellular. (R)-Methylmalonyl-CoA CoA-carbonylmutase (EC 5.4.99.2), encoded by Noca_0798 or Noca_1802 or Noca_2131 or Noca_3544 or Noca_3545 or Noca_3591 or Noca_4143. KEGG R00833.
- (R)-methylmalonyl-CoA(5-) <=> (S)-methylmalonyl-CoA(5-) in the intracellular. Methylmalonyl-CoA epimerase (EC 5.1.99.1), encoded by Noca_0160 or Noca_1796. KEGG R02765.

Genes: Noca_3589, Noca_3590, Noca_1371, Noca_1797, Noca_1828, Noca_2734, Noca_2740, Noca_2764, Noca_2847, Noca_4142, Noca_4563, Noca_1734, Noca_0798, Noca_1802, Noca_2131, Noca_3544, Noca_3545, Noca_3591, Noca_4143, Noca_0160, Noca_1796, Noca_3495, Noca_4551, Noca_4626, Noca_0288, Noca_0802, Noca_2127, Noca_2726, Noca_2743, Noca_4139, Noca_4562, Noca_4627, Noca_0645, Noca_3205, MetaCyc_GH4V_657_MONOMER, MetaCyc_GH4V_3250_MONOMER, Noca_4502, Noca_3510, Noca_2954, Noca_0346, Noca_0860, Noca_2953, Noca_0046, Noca_1832, Noca_2604, Noca_4130, Noca_4554, Noca_2359, Noca_2360, Noca_2361, MetaCyc_GH4V_111_MONOMER, MetaCyc_GH4V_133_MONOMER, MetaCyc_GH4V_183_MONOMER, MetaCyc_GH4V_1185_MONOMER, MetaCyc_GH4V_1195_MONOMER, MetaCyc_GH4V_1754_MONOMER, MetaCyc_GH4V_1954_MONOMER, MetaCyc_GH4V_2033_MONOMER, MetaCyc_GH4V_2155_MONOMER, MetaCyc_GH4V_2218_MONOMER, MetaCyc_GH4V_2398_MONOMER, MetaCyc_GH4V_2461_MONOMER, MetaCyc_GH4V_2717_MONOMER, MetaCyc_GH4V_3210_MONOMER, MetaCyc_GH4V_3367_MONOMER, MetaCyc_GH4V_3372_MONOMER, MetaCyc_GH4V_3518_MONOMER, MetaCyc_GH4V_3700_MONOMER, MetaCyc_GH4V_4149_MONOMER, MetaCyc_GH4V_4227_MONOMER, MetaCyc_GH4V_4515_MONOMER